One subsystem of Leaf374 (apachecolab/GEM-Generation-Pipeline), a genome-scale metabolic model of an organism or community that the file does not name: 18 reactions and 14 genes.

reaction | equation | compartment | EC | gene rule | PMID
Cytosine deaminase | Cytosine + H_2O + H+ -> Ammonium + Uracil | cytosol | 3.5.4.1 | WP_228941313.1 | -
Dihydrouracil dehydrogenase (NAD) | 5,6-dihydrouracil + Nicotinamide adenine dinucleotide <-> H+ + Nicotinamide adenine dinucleotide - reduced + Uracil | cytosol | 1.3.1.1 | - | -
Dihydropyrimidinase | 5,6-dihydrouracil + H_2O -> N-Carbamoyl-beta-alanine + H+ | cytosol | 3.5.2.2 | WP_056865269.1 | -
B-ureidopropionase | N-Carbamoyl-beta-alanine + H_2O + 2 H+ -> Beta-Alanine + CO_2 + Ammonium | cytosol | 3.5.1.6 | WP_228941614.1 | -
DUTP diphosphatase | DUTP + H_2O -> DUMP + H+ + Diphosphate | cytosol | 3.6.1.-, 3.6.1.23, 3.6.1.9 | WP_056862590.1 or WP_228942334.1 or WP_228942615.1 | -
5'-nucleotidase (dUMP) | DUMP + H_2O -> Deoxyuridine + Phosphate | cytosol | 3.1.3.5, 3.1.3.89 | WP_228941077.1 | -
5-Methylcytosine aminohydrolase | 5-Methylcytosine + H_2O + H+ -> Ammonium + Thymine | cytosol | 3.5.4.1 | WP_228941313.1 | -
Thymidine phosphorylase | Phosphate + Thymidine <-> 2-Deoxy-D-ribose 1-phosphate + Thymine | cytosol | 2.4.2.2, 2.4.2.4 | WP_056903694.1 | -
5'-nucleotidase (dCMP) | DCMP + H_2O -> Deoxycytidine + Phosphate | cytosol | 3.1.3.5, 3.1.3.89 | WP_228941077.1 | -
Deoxycytidine deaminase | Deoxycytidine + H_2O + H+ -> Deoxyuridine + Ammonium | cytosol | 3.5.4.5 | - | -
5'-nucleotidase (CMP) | CMP + H_2O -> Cytidine + Phosphate | cytosol | 3.1.3.5, 3.1.3.91 | WP_056865892.1 or WP_228941077.1 | -
Cytidine deaminase | Cytidine + H_2O + H+ -> Ammonium + Uridine | cytosol | 3.5.4.5 | WP_056863872.1 | -
Pyrimidine-nucleoside phosphorylase (cytosine) | Cytosine + Alpha-D-Ribose 1-phosphate <-> Cytidine + Phosphate | cytosol | 2.4.2.2 | - | -
5'-nucleotidase (dTMP) | DTMP + H_2O -> Phosphate + Thymidine | cytosol | 3.1.3.35, 3.1.3.5, 3.1.3.89 | WP_228941077.1 | -
Nucleoside-triphosphatase (CTP) | CTP + H_2O -> CDP + H+ + Phosphate | cytosol | 3.6.1.15, 3.6.1.5 | WP_056863668.1 or WP_056903822.1 | -
Nucleoside triphosphate pyrophosphorylase (dgtp) | DGTP + H_2O -> DGMP + H+ + Diphosphate | cytosol | 3.6.1.-, 3.6.1.19, 3.6.1.9 | WP_228942216.1 or WP_228942334.1 | -
Nucleoside triphosphate pyrophosphorylase (utp) | H_2O + UTP -> H+ + Diphosphate + UMP | cytosol | 3.6.1.8, 3.6.1.9 | WP_228941931.1 or WP_228942216.1 | -
5'-nucleotidase (UMP) | H_2O + UMP -> Phosphate + Uridine | cytosol | 3.1.3.5 | WP_056865892.1 or WP_228941077.1 | -

Subsystem: Pyrimidine catabolism